A KEGG organism pathway
Organism: Campylobacter lari NCTC 11845 (Prokaryotes > Bacteria > Campylobacterota > Campylobacter)
Genes are placed on KEGG's reference pathway by orthology. The organism may not use every step.

[Reactions]
  L-Tyrosine <=> 3-(4-Hydroxyphenyl)pyruvate. L-Tyrosine + 2-Oxoglutarate <=> 3-(4-Hydroxyphenyl)pyruvate + L-Glutamate (R00734, EC 2.6.1.1, 2.6.1.9). Catalysed by aspartate aminotransferase: aspB (UPTC3659_0619); histidinol-phosphate aminotransferase: hisC (UPTC3659_1568).

[Compounds on the reference map, across all species]
Pyruvate; Succinate; L-Tyrosine; Fumarate; Phenol; Acetoacetate; Succinate semialdehyde; 3,4-Dihydroxy-L-phenylalanine; Tyramine; Hydroquinone; Homogentisate; L-Noradrenaline; 2,5-Dihydroxybenzoate; 4-Hydroxyphenylacetate; L-Adrenaline; 4-Coumarate; Dopaquinone; 4-Maleylacetoacetate; 3,5-Diiodo-L-tyrosine; 4-Fumarylacetoacetate; 3,4-Dihydroxyphenylacetate; 3-(4-Hydroxyphenyl)pyruvate; Maleic acid; L-Dopachrome; Thyroxine; Rosmarinate; Maleylpyruvate; N-Methyltyramine; Triiodothyronine; 3-Fumarylpyruvate; 3-Iodo-L-tyrosine; 2-Oxohept-3-enedioate; 4-Chlorophenylacetate; Dopamine; 4-Hydroxyphenylacetaldehyde; (R)-3-(4-Hydroxyphenyl)lactate; 3,4-Dihydroxyphenylacetaldehyde; 3-(3,4-Dihydroxyphenyl)pyruvate; 5-Carboxy-2-oxohept-3-enedioate; 5,6-Dihydroxyindole-2-carboxylate; 5-Carboxymethyl-2-hydroxymuconate; 3-Amino-3-(4-hydroxyphenyl)propanoate; 2-Hydroxy-5-carboxymethylmuconate semialdehyde; 4-(L-Alanin-3-yl)-2-hydroxy-cis,cis-muconate 6-semialdehyde; 5-(L-Alanin-3-yl)-2-hydroxy-cis,cis-muconate 6-semialdehyde; 4-Hydroxyphenylacetyl-CoA; 2-Hydroxy-3-(4-hydroxyphenyl)propenoate; 3,4-Dihydroxyphenylethyleneglycol; 3,4-Dihydroxymandelaldehyde; 5,6-Dihydroxyindole; Indole-5,6-quinone; 3,4-Dihydroxymandelate; 3-Methoxy-4-hydroxyphenylacetaldehyde; Homovanillate; 3-Methoxy-4-hydroxyphenylglycolaldehyde; 3-Methoxy-4-hydroxymandelate; Gentisate aldehyde; 3-Methoxytyramine; L-Metanephrine; L-Normetanephrine; 3-Hydroxyphenylacetate; 3-Methoxy-4-hydroxyphenylethyleneglycol; 4-Hydroxyphenylacetylglutamic acid; p-Hydroxyphenylacetylglycine; 2-Hydroxyhepta-2,4-dienedioate; 2-Carboxy-2,3-dihydro-5,6-dihydroxyindole; 4-Hydroxyphenylethanol; Salidroside; Stizolobate; Stizolobinate; Hordenine; 2,4-Dihydroxyhept-2-enedioate; 3,4-Dihydroxyphenylpropanoate; Cysteinyldopa; Phaeomelanin; Eumelanin; 5,6-Indolequinone-2-carboxylic acid; (R)-3-(3,4-Dihydroxyphenyl)lactate; Atromentin

Name of this pathway: Tyrosine metabolism - Campylobacter lari NCTC 11845
KEGG pathway cln00350
Class: Metabolism > Amino acid metabolism

[Related pathways]
  Citrate cycle (TCA cycle); Phenylalanine metabolism; Phenylalanine, tyrosine and tryptophan biosynthesis; Pyruvate metabolism; Butanoate metabolism
